Glutathione metabolism in Lentilactobacillus hilgardii DSM 20176 = ATCC 8290
Subsystem of Lactobacillus hilgardii DSM 20176 = ATCC 8290 (Tjmoutinho/Lactobacillus), a genome-scale metabolic model of Lentilactobacillus hilgardii DSM 20176 = ATCC 8290. It holds 5 reactions and 7 genes.
The model file names no subsystems; reactions are grouped by the subsystem or pathway that their identifiers have in BiGG, VMH, KEGG or MetaCyc, so a group may be only a fragment of its pathway.

- H2O + Cys-Gly ⇌ Glycine + L-Cysteine in the cytosol. L-cysteinylglycine dipeptidase (EC 3.4.11.1, 3.4.11.2, 3.4.11.23), encoded by 1423757_._3_._peg_._972 or 1423757_._3_._peg_._2477.
- ATP + L-Glutamate + L-Cysteine → ADP + Phosphate + H+ + gamma-Glutamylcysteine in the cytosol. L-Glutamate:L-cysteine gamma-ligase (ADP-forming) (EC 6.3.2.2), encoded by 1423757_._3_._peg_._2061 or 1423757_._3_._peg_._2465 or 1423757_._3_._peg_._2468.
- L-Glutamate + Cys-Gly → H2O + GSH in the cytosol. glutathione gamma-glutamylaminopeptidase (EC 2.3.2.2, 3.4.19.13), no gene assigned.
- H2O2 + 2 GSH → 2 H2O + Oxidized glutathione in the cytosol. Glutathione:hydrogen-peroxide oxidoreductase (EC 1.11.1.9), encoded by 1423757_._3_._peg_._2396 or 1423757_._3_._peg_._2396.
- 2 GSH + H2S2O3 ⇌ H+ + Sulfite + Oxidized glutathione + H2S in the cytosol. Thiosulfate:thiol sulfurtransferase (EC 2.8.1.3), encoded by 1423757_._3_._peg_._2029.

Genes: 1423757_._3_._peg_._2061, 1423757_._3_._peg_._2465, 1423757_._3_._peg_._2468, 1423757_._3_._peg_._972, 1423757_._3_._peg_._2477, 1423757_._3_._peg_._2396, 1423757_._3_._peg_._2029